One subsystem of 158879.11 (emmamglass/PATHGENN), a genome-scale metabolic model of Staphylococcus aureus subsp. aureus N315: 3 reactions and 4 genes.
The model file names no subsystems; reactions are grouped by the subsystem or pathway that their identifiers have in BiGG, VMH, KEGG or MetaCyc, so a group may be only a fragment of its pathway.
Gene identifiers with a prefix, such as sav:SAV2311, appear to be sequence matches in KEGG and can belong to other species.

reaction | equation | compartment | EC | gene rule | PMID
1D-myo-Inositol 1-phosphate phosphohydrolase | Inositol 1-phosphate + H2O => L-Inositol + Phosphate | cytosol | 3.1.3.25 | sav:SAV2311 or sau:SA0958 | -
1D-myo-Inositol 4-phosphate phosphohydrolase | Inositol 4-phosphate + H2O => Phosphate + L-Inositol | cytosol | 3.1.3.25 | sav:SAV2311 or sau:SA0958 | -
D-Chiro-Inositol:Nad+ Oxidoreductase | (+)-chiro-inositol + NAD <=> (2R,3R,4S,5S,6R)-2,3,4,5,6-pentahydroxycyclohexanone + NADH + H+ | cytosol | 1.1.1.18, 1.1.1.369 | muh:HYN43_022425 or pswu:SY83_02090 | -

Genes: sav:SAV2311, sau:SA0958, muh:HYN43_022425, pswu:SY83_02090

Subsystem: Inositol phosphate metabolism